palmitate biosynthesis II (type II fatty acid synthase) in an organism or community that the file does not name
Subsystem of filtered-Reactions.tbl (DriesClose/Validation-PaRMMoSaHN), a genome-scale metabolic model of an organism or community that the file does not name. It holds 33 reactions and 9 genes.

- H+ + NADH + But-2-enoyl-[acyl-carrier protein] -> NAD + Butyryl-ACP in the cytosol. Butyryl-[acyl-carrier protein]:malonyl-CoA C-acyltransferase(decarboxylating, oxoacyl- and enoyl-reducing) (EC 1.3.1.9), encoded by EGBHEG_01665 or EGBHEG_01720.
- H+ + Butyryl-ACP + Malonyl-acyl-carrierprotein- -> CO2 + 3-Oxohexanoyl-[acp] + ACP in the cytosol. butyryl-[acyl-carrier protein]:malonyl-[acyl-carrier-protein] C-acyltransferase (decarboxylating) (EC 2.3.1.179, 2.3.1.41), encoded by EGBHEG_01720 or EGBHEG_11405 or EGBHEG_18875 or EGBHEG_18895 or EGBHEG_25505 or EGBHEG_25510 or EGBHEG_25580.
- H+ + NADH + (2E)-Tetradecenoyl-[acp] -> NAD + Myristoyl-ACP in the cytosol. Tetradecanoyl-[acyl-carrier protein]:malonyl-CoA C-acyltransferase(decarboxylating, oxoacyl- and enoyl-reducing) (EC 1.3.1.9), encoded by EGBHEG_01665 or EGBHEG_01720.
- H+ + Myristoyl-ACP + Malonyl-acyl-carrierprotein- -> CO2 + 3-oxohexadecanoyl-acp + ACP in the cytosol. Tetradecanoyl-[acyl-carrier protein]:malonyl-[acyl-carrier-protein] C-acyltransferase (decarboxylating) (EC 2.3.1.179, 2.3.1.41), encoded by EGBHEG_01720 or EGBHEG_11405 or EGBHEG_18875 or EGBHEG_18895 or EGBHEG_25505 or EGBHEG_25510 or EGBHEG_25580.
- H+ + NADH + (2E)-Dodecenoyl-[acp] -> NAD + Dodecanoyl-ACP in the cytosol. Dodecanoyl-[acyl-carrier protein]:malonyl-CoA C-acyltransferase(decarboxylating, oxoacyl- and enoyl-reducing) (EC 1.3.1.9), encoded by EGBHEG_01665 or EGBHEG_01720.
- H+ + Dodecanoyl-ACP + Malonyl-acyl-carrierprotein- -> CO2 + 3-oxotetradecanoyl-acp + ACP in the cytosol. dodecanoyl-[acyl-carrier-protein]:malonyl-[acyl-carrier-protein] C-acyltransferase (decarboxylating) (EC 2.3.1.179, 2.3.1.41), encoded by EGBHEG_01720 or EGBHEG_11405 or EGBHEG_18875 or EGBHEG_18895 or EGBHEG_25505 or EGBHEG_25510 or EGBHEG_25580.
- H2O + Dodecanoyl-ACP -> H+ + ACP + ddca in the cytosol. Dodecanoyl-[acyl-carrier-protein] hydrolase (EC 3.1.2.21), encoded by EGBHEG_07090.
- H+ + NADH + (2E)-Octenoyl-[acp] -> NAD + Octanoyl-ACP in the cytosol. Octanoyl-[acyl-carrier protein]:malonyl-CoA C-acyltransferase(decarboxylating, oxoacyl- and enoyl-reducing) (EC 1.3.1.9), encoded by EGBHEG_01665 or EGBHEG_01720.
- H+ + Octanoyl-ACP + Malonyl-acyl-carrierprotein- -> CO2 + 3-oxodecanoyl-acp + ACP in the cytosol. Octanoyl-[acyl-carrier protein]:malonyl-[acyl-carrier-protein] C-acyltransferase (decarboxylating) (EC 2.3.1.179, 2.3.1.41), encoded by EGBHEG_01720 or EGBHEG_11405 or EGBHEG_18875 or EGBHEG_18895 or EGBHEG_25505 or EGBHEG_25510 or EGBHEG_25580.
- H+ + NADH + (2E)-Hexenoyl-[acp] -> NAD + Hexanoyl-ACP in the cytosol. Hexanoyl-[acyl-carrier protein]:malonyl-CoA C-acyltransferase(decarboxylating, oxoacyl- and enoyl-reducing) (EC 1.3.1.9), encoded by EGBHEG_01665 or EGBHEG_01720.
- H+ + Hexanoyl-ACP + Malonyl-acyl-carrierprotein- -> CO2 + 3-oxooctanoyl-acp + ACP in the cytosol. hexanoyl-[acyl-carrier protein]:malonyl-[acyl-carrier-protein] C-acyltransferase (decarboxylating) (EC 2.3.1.179, 2.3.1.41), encoded by EGBHEG_01720 or EGBHEG_11405 or EGBHEG_18875 or EGBHEG_18895 or EGBHEG_25505 or EGBHEG_25510 or EGBHEG_25580.
- H+ + NADH + (2E)-Decenoyl-[acp] -> NAD + Decanoyl-ACP in the cytosol. Decanoyl-[acyl-carrier protein]:malonyl-CoA C-acyltransferase(decarboxylating, oxoacyl- and enoyl-reducing) (EC 1.3.1.9), encoded by EGBHEG_01665 or EGBHEG_01720.
- H+ + Decanoyl-ACP + Malonyl-acyl-carrierprotein- -> CO2 + 3-oxododecanoyl-acp + ACP in the cytosol. Decanoyl-[acyl-carrier protein]:malonyl-[acyl-carrier-protein] C-acyltransferase (decarboxylating) (EC 2.3.1.179, 2.3.1.41), encoded by EGBHEG_01720 or EGBHEG_11405 or EGBHEG_18875 or EGBHEG_18895 or EGBHEG_25505 or EGBHEG_25510 or EGBHEG_25580.
- H+ + NADH + (2E)-Hexadecenoyl-[acp] -> NAD + hexadecanoyl-acp in the cytosol. Hexadecanoyl-[acyl-carrier protein]:malonyl-CoA C-acyltransferase(decarboxylating, oxoacyl- and enoyl-reducing) (EC 1.3.1.9), encoded by EGBHEG_01665 or EGBHEG_01720.
- H+ + NADH + trans-2,3-Dehydroacyl-[acyl-carrier protein] -> NAD + Acyl-[acyl-carrier protein] in the cytosol. acyl-[acyl-carrier-protein]:NAD+ oxidoreductase (EC 1.3.1.9), encoded by EGBHEG_01665.
- H+ + NADH + (2E)-Octadecenoyl-[acp] -> NAD + Stearoyl-[acyl-carrier protein] in the cytosol. rxn07579 (EC 1.3.1.9), encoded by EGBHEG_01665.
- H+ + Malonyl-acyl-carrierprotein- + cis-dec-3-enoyl-[acyl-carrier protein] -> CO2 + ACP + 3-oxo-cis-dodec-5-enoyl-[acyl-carrier protein] in the cytosol. 3-oxoacyl-[acyl-carrier-protein] synthase (n-C12:1) (EC 2.3.1.179, 2.3.1.41), encoded by EGBHEG_11405 or EGBHEG_18895 or EGBHEG_25505 or EGBHEG_25510.
- H+ + NADH + trans-3-cis-5-dodecenoyl-[acyl-carrier protein] <-> NAD + cis-dodec-5-enoyl-[acyl-carrier protein] in the cytosol. enoyl-[acyl-carrier-protein] reductase (NADH) (n-C12:1) (EC 1.3.1.9), encoded by EGBHEG_01665.
- H+ + Malonyl-acyl-carrierprotein- + cis-dodec-5-enoyl-[acyl-carrier protein] -> CO2 + ACP + 3-oxo-cis-myristol-7-eoyl-[acyl-carrier protein] in the cytosol. 3-oxoacyl-[acyl-carrier-protein] synthase (n-C14:1) (EC 2.3.1.179, 2.3.1.41), encoded by EGBHEG_11405 or EGBHEG_18895 or EGBHEG_25505 or EGBHEG_25510.
- H+ + NADH + trans-3-cis-7-myristoleoyl-[acyl-carrier protein] <-> NAD + Tetradecenoyl-ACP in the cytosol. enoyl-[acyl-carrier-protein] reductase (NADH) (n-C14:1) (EC 1.3.1.9), encoded by EGBHEG_01665.
- H+ + Malonyl-acyl-carrierprotein- + Tetradecenoyl-ACP -> CO2 + ACP + 3-oxo-cis-palm-9-eoyl-[acyl-carrier protein] in the cytosol. 3-oxoacyl-[acyl-carrier-protein] synthase (n-C16:1) (EC 2.3.1.179, 2.3.1.41), encoded by EGBHEG_11405 or EGBHEG_18895 or EGBHEG_25505 or EGBHEG_25510.
- H+ + NADH + (2E)-Hexadecenoyl-[acp] -> NAD + Palmitoyl-ACP in the cytosol. trans hexadecenoyl-[acp] reductase (EC 1.3.1.9), encoded by EGBHEG_01665.
- H+ + Malonyl-acyl-carrierprotein- + Palmitoyl-ACP -> CO2 + ACP + 3-Oxooctadecanoyl-[acyl-carrier protein] in the cytosol. 3-oxoacyl-[acyl-carrier-protein] synthase (n-C18:0) (EC 2.3.1.179, 2.3.1.41), encoded by EGBHEG_11405 or EGBHEG_18895 or EGBHEG_25505 or EGBHEG_25510.
- H+ + NADH + trans-3-cis-9-palmitoleoyl-[acyl-carrier protein] <-> NAD + Hexadecenoyl-ACP in the cytosol. enoyl-[acyl-carrier-protein] reductase (NADH) (n-C16:1) (EC 1.3.1.9), encoded by EGBHEG_01665.
- H+ + Malonyl-acyl-carrierprotein- + Hexadecenoyl-ACP -> CO2 + ACP + 3-oxo-cis-vacc-11-enoyl-[acyl-carrier protein] in the cytosol. 3-oxoacyl-[acyl-carrier-protein] synthase (n-C18:1) (EC 2.3.1.179, 2.3.1.41), encoded by EGBHEG_11405 or EGBHEG_18895 or EGBHEG_25505 or EGBHEG_25510.
- H+ + NADH + trans-3-cis-11-vacceoyl-[acyl-carrier protein] <-> NAD + Octadecenoyl-ACP in the cytosol. enoyl-[acyl-carrier-protein] reductase (NADH) (n-C18:1) (EC 1.3.1.9), encoded by EGBHEG_01665.
- 12 H+ + 8 NADPH + 4 Malonyl-acyl-carrierprotein- + Iso-C6:0 ACP -> 4 H2O + 4 CO2 + 8 NADP + 4 ACP + Iso-C14:0 ACP in the cytosol. b-ketoacyl synthetase (Iso-C14:0) (EC 2.3.1.179, 2.3.1.41), encoded by EGBHEG_11405 or EGBHEG_18895 or EGBHEG_25505 or EGBHEG_25510.
- 12 H+ + 8 NADPH + 4 Malonyl-acyl-carrierprotein- + Iso-C7:0 ACP -> 4 H2O + 4 CO2 + 8 NADP + 4 ACP + iso-C15:0 ACP in the cytosol. b-ketoacyl synthetase (Iso-C15:0) (EC 2.3.1.179, 2.3.1.41), encoded by EGBHEG_11405 or EGBHEG_18895 or EGBHEG_25505 or EGBHEG_25510.
- 15 H+ + 10 NADPH + 5 Malonyl-acyl-carrierprotein- + Fatty Acid (n-C5:0 ACP) -> 5 H2O + 5 CO2 + 10 NADP + 5 ACP + pentadecanoyl-ACP (n-C15:0ACP) in the cytosol. b-ketoacyl synthetase (C15:0) (EC 2.3.1.179, 2.3.1.41), encoded by EGBHEG_11405 or EGBHEG_18895 or EGBHEG_25505 or EGBHEG_25510.
- 15 H+ + 10 NADPH + 5 Malonyl-acyl-carrierprotein- + Iso-C6:0 ACP -> 5 H2O + 5 CO2 + 10 NADP + 5 ACP + Iso-C16:0 ACP in the cytosol. b-ketoacyl synthetase (Iso-C16:0) (EC 2.3.1.179, 2.3.1.41), encoded by EGBHEG_11405 or EGBHEG_18895 or EGBHEG_25505 or EGBHEG_25510.
- 18 H+ + 12 NADPH + 6 Malonyl-acyl-carrierprotein- + Fatty Acid (n-C5:0 ACP) -> 6 H2O + 6 CO2 + 12 NADP + 6 ACP + heptadecanoyl-ACP (n-C17:0ACP) in the cytosol. b-ketoacyl synthetase (C17:0) (EC 2.3.1.179, 2.3.1.41), encoded by EGBHEG_11405 or EGBHEG_18895 or EGBHEG_25505 or EGBHEG_25510.
- H+ + Malonyl-acyl-carrierprotein- -> CO2 + Acetyl-ACP in the cytosol. MALONYL-ACPDECARBOX-RXN (EC 2.3.1.179, 2.3.1.41), encoded by EGBHEG_11405 or EGBHEG_18895 or EGBHEG_25505 or EGBHEG_25510.
- H+ + Malonyl-acyl-carrierprotein- + Acetyl-ACP -> CO2 + Acetoacetyl-ACP + ACP in the cytosol. Acyl-[acyl-carrier-protein]:malonyl-[acyl-carrier-protein] C-acyltransferase (decarboxylating) (EC 2.3.1.179, 2.3.1.41), encoded by EGBHEG_01720 or EGBHEG_11405 or EGBHEG_18875 or EGBHEG_18895 or EGBHEG_25505 or EGBHEG_25510 or EGBHEG_25580.